AGORA2 Corynebacteriumruchotii ATCC 33806: Vitamin B12 metabolism
Organism: Corynebacteriumruchotii ATCC 33806
27 reactions and 14 genes.
Reactions are grouped by the subsystem they have in other AGORA2 strains.

- ATP + Cobinamide + H+ <-> Adenosyl cobinamide + triphosphate(5-) in the cytoplasm. Cobinamide adenyltransferase (EC 2.5.1.17), encoded by CORMATOL_RS04635. MetaNetX MNXR81868.
- Adenosyl cobinamide + ATP -> Adenosyl cobinamide phosphate + ADP + H+ in the cytoplasm. Adenosyl cobinamide kinase (EC 2.7.1.156), encoded by CORMATOL_RS07870. MetaNetX MNXR81559.
- Adenosyl cobinamide phosphate + GTP + H+ -> Adenosine-GDP-cobinamide + Diphosphate in the cytoplasm. Adenosyl cobinamide phosphate guanyltransferase (EC 2.7.1.156), encoded by CORMATOL_RS07870. MetaNetX MNXR356.
- Adenosine-GDP-cobinamide + N1-(alpha-D-ribosyl)-5,6-dimethylbenzimidazole -> Adenosylcobalamin + GMP + H+ in the cytoplasm. Adenosylcobalamin 5-phosphate synthase (EC 3.1.3.73), encoded by CORMATOL_RS07860. MetaNetX MNXR81563.
- Adenosyl cobinamide + GTP -> Adenosyl cobinamide phosphate + GDP + H+ in the cytoplasm. Adenosyl cobinamide kinase (GTP) (EC 2.7.1.156), encoded by CORMATOL_RS07870. MetaNetX MNXR85460.
- cobalt-precorrin 8 <-> Cobyrinate in the cytoplasm. precorrin-8X methylmutase (EC 5.4.1.2), encoded by CORMATOL_RS06060. MetaNetX MNXR82041.
- 2 S-Adenosyl-L-methionine + Coproporphyrinogen III -> 2 CO2 + 2 5-Deoxyadenosine + 2 L-methionine + Protoporphyrinogen IX in the cytoplasm. Oxygen Independent coproporphyrinogen-III oxidase (EC 1.3.99.22), no gene assigned. MetaNetX MNXR1273.
- ATP + Cob(I)yrinate a,c diamide + H+ -> Adenosyl cobyrinate diamide + triphosphate(5-) in the cytoplasm. cob(I)yrinic acid a,c-diamide adenosyltransferase (EC 2.5.1.17), encoded by CORMATOL_RS04635. MetaNetX MNXR82082.
- Adenosyl cobyrinate diamide + 4 ATP + 4 L-glutamine + 4 H2O -> adenosyl-cobyric acid + 4 ADP + 4 L-glutamate + 4 H+ + 4 phosphate in the cytoplasm. adenosylcobyric acid synthase (glutamine-hydrolysing) (EC 6.3.5.10), encoded by CORMATOL_RS04605. MetaNetX MNXR81554.
- adenosyl-cobyric acid + 1-Aminopropan-2-ol + ATP -> Adenosyl cobinamide + ADP + H+ + phosphate in the cytoplasm. adenosylcobinamide-phosphate synthase (EC 6.3.1.10), encoded by CORMATOL_RS07625. MetaNetX MNXR81553.
- adenosyl-cobyric acid + D-1-Aminopropan-2-ol O-phosphate + ATP -> Adenosyl cobinamide phosphate + ADP + H+ + phosphate in the cytoplasm. adenosylcobinamide-phosphate synthase (EC 6.3.1.10), encoded by CORMATOL_RS07625. MetaNetX MNXR469.
- H+ + Precorrin 8 -> Hydrogenobyrinate in the cytoplasm. precorrin-8X methylmutase (EC 5.4.1.2), encoded by CORMATOL_RS06060. MetaNetX MNXR83577.
- N1-(5-Phospho-alpha-D-ribosyl)-5,6-dimethylbenzimidazole + H2O -> phosphate + N1-(alpha-D-ribosyl)-5,6-dimethylbenzimidazole in the cytoplasm. alpha-ribazole 5-phosphate phosphatase (EC 3.1.3.-), no gene assigned. MetaNetX MNXR4671.
- H+ + L-Threonine O-3-phosphate -> D-1-Aminopropan-2-ol O-phosphate + CO2 in the cytoplasm. threonine-phosphate decarboxylase (EC 4.1.1.81), encoded by CORMATOL_RS07655. MetaNetX MNXR5061.
- S-Adenosyl-L-methionine + Uroporphyrinogen III <-> S-Adenosyl-L-homocysteine + H+ + Precorrin 1 in the cytoplasm. S adenosyl L methionine uroporphyrinogen III C methyltransferase, encoded by CORMATOL_RS01075 or CORMATOL_RS04655. MetaNetX MNXR5475.
- S-Adenosyl-L-methionine + Precorrin 1 <-> S-Adenosyl-L-homocysteine + dihydrosirohydrochlorin in the cytoplasm. S adenosyl L methionine precorrin 1 C methyltransferase, encoded by CORMATOL_RS04655 or CORMATOL_RS01075. MetaNetX MNXR6043.
- S-Adenosyl-L-methionine + dihydrosirohydrochlorin -> S-Adenosyl-L-homocysteine + H+ + Precorrin 3 A in the cytoplasm. precorrin-2 C20-methyltransferase (EC 2.1.1.130), encoded by CORMATOL_RS06055. MetaNetX MNXR4115.
- H+ + 0.5 O2 + Precorrin 3 A -> Precorrin 3B in the cytoplasm. Cobalamin biosynthesis protein CobG (EC 1.14.13.83), encoded by CORMATOL_RS06065. MetaNetX MNXR84093.
- S-Adenosyl-L-methionine + Precorrin 3B -> S-Adenosyl-L-homocysteine + 3 H+ + Precorrin 4 in the cytoplasm. precorrin-3B C17-methyltransferase (EC 2.1.1.131), encoded by CORMATOL_RS06055. MetaNetX MNXR4114.
- S-Adenosyl-L-methionine + Precorrin 4 -> S-Adenosyl-L-homocysteine + H+ + Precorrin 5 in the cytoplasm. precorrin-4 C11-methyltransferase (EC 2.1.1.133), encoded by CORMATOL_RS06040. MetaNetX MNXR4113.
- S-Adenosyl-L-methionine + H2O + Precorrin 5 -> Acetate + S-Adenosyl-L-homocysteine + H+ + Precorrin 6A in the cytoplasm. Precorrin 5 <=> Precorrin 6X (EC 2.1.1.152), encoded by CORMATOL_RS13080. MetaNetX MNXR4564.
- dihydrosirohydrochlorin + NAD+ -> H+ + NADH + sirohydrochlorin in the cytoplasm. sirohydrochlorin dehydrogenase (NAD) (EC 1.3.1.76, 2.1.1.107), no gene assigned. MetaNetX MNXR69898.
- Co2+ + sirohydrochlorin -> cobalt-precorrin 2 + H+ in the cytoplasm. sirohydrochlorin cobaltochelatase, irreversible (EC 4.99.1.3), encoded by CORMATOL_RS10380. MetaNetX MNXR85382.
- S-Adenosyl-L-methionine + cobalt-precorrin 2 -> S-Adenosyl-L-homocysteine + cobalt-precorrin 3 + H+ in the cytoplasm. precorrin-2 C20-methyltransferase (EC 2.1.1.130), encoded by CORMATOL_RS06055. MetaNetX MNXR82029.
- S-Adenosyl-L-methionine + cobalt-precorrin 3 -> S-Adenosyl-L-homocysteine + cobalt-precorrin 4 in the cytoplasm. precorrin-3B C17-methyltransferase (EC 2.1.1.131), encoded by CORMATOL_RS06055. MetaNetX MNXR68567.
- S-Adenosyl-L-methionine + cobalt-precorrin 4 -> S-Adenosyl-L-homocysteine + cobalt-precorrin 5 + H+ in the cytoplasm. precorrin-4 C11-methyltransferase (EC 2.1.1.133), encoded by CORMATOL_RS06040. MetaNetX MNXR68568.
- Fe2+ + sirohydrochlorin -> 3 H+ + Siroheme in the cytoplasm. sirohydrochlorin ferrochelatase (EC 2.1.1.107, 1.3.1.76, 4.99.1.4), no gene assigned. MetaNetX MNXR69900.